AGORA 1.03 Staphylococcus hominis subsp. hominis C80: CoA synthesis
Organism: Staphylococcus hominis subsp. hominis C80
11 reactions and 12 genes.

- apoprotein + CoA -> acyl carrier protein + H+ + adenosine 3,5-bismonophosphate(4-) in the cytosol. acyl-carrier protein synthase (EC 2.7.8.7), encoded by g.1455.peg.2041 or g.1455.peg.1819.
- 2-Dehydropantoate <-> 3-methyl-2-oxobutanoate + formaldehyde in the cytosol. 2 dehydropantoate formaldehyde lyase 3 methyl 2 oxobutanoate forming, encoded by g.1455.peg.308.
- 3-methyl-2-oxobutanoate + H2O + 5,10-Methylenetetrahydrofolate -> 2-Dehydropantoate + 5,6,7,8-Tetrahydrofolate in the cytosol. 3-methyl-2-oxobutanoate hydroxymethyltransferase (EC 2.1.2.11), encoded by 435837.3.peg.175.
- 2-Dehydropantoate + H+ + NADPH <-> NADP+ + (R)-Pantoate in the cytosol. 2 dehydropantoate 2 reductase, encoded by 435837.3.peg.174 or 435837.3.peg.531.
- beta-alanine + ATP + (R)-Pantoate -> AMP + H+ + (R)-Pantothenate + Diphosphate in the cytosol. pantothenate synthase (EC 6.3.2.1), encoded by 435837.3.peg.176.
- ATP + (R)-Pantothenate -> D-4-Phosphopantothenate + ADP + H+ in the cytosol. Pantothenate Kinase (EC 2.7.1.33), encoded by 435837.3.peg.808.
- D-4-Phosphopantothenate + ATP + L-cysteine -> N-((R)-4-Phosphopantothenoyl)-L-cysteine + AMP + H+ + Diphosphate in the cytosol. Phosphopantothenate-Cysteine Ligase (EC 6.3.2, 6.3.2.5), encoded by 435837.3.peg.1678.
- N-((R)-4-Phosphopantothenoyl)-L-cysteine + H+ -> CO2 + Pantetheine 4-phosphate in the cytosol. Phosphopantothenoylcysteine Decarboxylase (EC 4.1.1.36), encoded by 435837.3.peg.1678.
- ATP + H+ + Pantetheine 4-phosphate -> Dephospho-CoA + Diphosphate in the cytosol. Phosphopantetheine Adenylyltransferase (Ec 2.7.7.3), encoded by 435837.3.peg.1747.
- ATP + Dephospho-CoA -> ADP + CoA + H+ in the cytosol. Dephospho Coenzyme A Kinase (EC 2.7.1.24), encoded by 435837.3.peg.1246.
- D-4-Phosphopantothenate + CTP + L-cysteine -> N-((R)-4-Phosphopantothenoyl)-L-cysteine + CMP + H+ + Diphosphate in the cytosol. (R)-4-Phosphopantothenate:L-Cysteine Ligase Ec:6.3.2.5, encoded by g.1455.peg.639.

Genes: g.1455.peg.308, g.1455.peg.2041, g.1455.peg.1819, 435837.3.peg.1246, 435837.3.peg.174, 435837.3.peg.531, 435837.3.peg.175, 435837.3.peg.176, 435837.3.peg.808, 435837.3.peg.1678, 435837.3.peg.1747, g.1455.peg.639